Alginate biosynthesis in an organism or community that the file does not name
Subsystem of SRR9206015.asm1 (Gibbons-Lab/2021_microbiome_course_data), a genome-scale metabolic model of an organism or community that the file does not name. It holds 4 reactions and 2 genes.
The model file names no subsystems; reactions are grouped by the subsystem or pathway that their identifiers have in BiGG, VMH, KEGG or MetaCyc, so a group may be only a fragment of its pathway.

1. GDP mannose 6 dehydrogenase
   GDP-D-mannose + H2O + 2 Nicotinamide adenine dinucleotide → GDP D mannuronate + 3 H+ + 2 Nicotinamide adenine dinucleotide - reduced  (cytosol)
   Genes: k141_1253_14

2. Prealginate biosynthesis from KT2440
   5 GDP D mannuronate [cytosol] + H2O [cytosol] → 5 GDP [cytosol] + 5 H+ [periplasm] + Prealginate KT2440 beta 1 4 linked copolymers of beta D mannuronic acid 5 units [periplasm]

3. O Acetylation of Alginate  5 units   acetyl coa dependent
   5 Acetyl-CoA [cytosol] + Prealginate KT2440 beta 1 4 linked copolymers of beta D mannuronic acid 5 units [periplasm] → Alginate 5 units of D mannuronate completelly acetylated [periplasm] + 5 Coenzyme A [cytosol]
   Genes: k141_3309_4

4. Alginate secretion  AlgE dependent
   Alginate 5 units of D mannuronate completelly acetylated [periplasm] → Alginate 5 units of D mannuronate completelly acetylated [extracellular space]

Genes: k141_3309_4, k141_1253_14